# Lysine degradation - Synechococcus sp. RCC307
KEGG pathway syr00310
Organism: Synechococcus sp. RCC307 (Prokaryotes > Bacteria > Cyanobacteriota > Synechococcus)
The steps and any description are KEGG's general ones. This genome's genes are matched to them by orthology.
Class: Metabolism > Amino acid metabolism

## Reactions
5-Oxopentanoate <=> Glutarate. 5-Oxopentanoate + NAD+ + H2O <=> Glutarate + NADH + H+ (R02401, EC 1.2.1.20). Catalysed by succinate-semialdehyde dehydrogenase / glutarate-semialdehyde dehydrogenase: SynRCC307_1988.
Enzyme N6-(dihydrolipoyl)lysine => Enzyme N6-(lipoyl)lysine. Enzyme N6-(dihydrolipoyl)lysine + NAD+ <=> Enzyme N6-(lipoyl)lysine + NADH + H+ (R07618, EC 1.8.1.4). Catalysed by dihydrolipoyl dehydrogenase: lpdA (SynRCC307_0615).
4-Trimethylammoniobutanal => 4-Trimethylammoniobutanoate. 4-Trimethylammoniobutanal + NAD+ + H2O <=> 4-Trimethylammoniobutanoate + NADH + H+ (R03283, EC 1.2.1.3). Catalysed by aldehyde dehydrogenase (NAD+): SynRCC307_0455.
